Model Exported from COBRA Toolbox (emilpaulitz/PCM): MetaCyc:trans, trans-farnesyl diphosphate biosynthesis
Organism: an organism or community that the file does not name
8 reactions and 8 genes.

1. dimethylallyltranstransferase_d0, EC 2.5.1.1
   [PR0101] Isopentenyl_diphosphate + Dimethylallyl_diphosphate + 0.447296 prot_standard -> Diphosphate, Pyrophosphate + Geranyl_diphosphate  (chloroplast)

2. (2E,6E)-farnesyl diphosphate synthase, EC 2.5.1.10
   [PR0101] Isopentenyl_diphosphate + Geranyl_diphosphate + 18.2971 prot_G00762 -> Diphosphate, Pyrophosphate + [PR010301] trans_trans-Farnesyl_diphosphate  (chloroplast)
   Genes: ATws_4_3G23600

3. (2E,6E)-farnesyl diphosphate synthase, EC 2.5.1.10
   [PR0101] Isopentenyl_diphosphate + Geranyl_diphosphate + 18.233 prot_G00910 -> Diphosphate, Pyrophosphate + [PR010301] trans_trans-Farnesyl_diphosphate  (chloroplast)
   Genes: ATws_4_3G23630

4. (2E,6E)-farnesyl diphosphate synthase, EC 2.5.1.10
   [PR0101] Isopentenyl_diphosphate + Geranyl_diphosphate + 18.377 prot_G00840 -> Diphosphate, Pyrophosphate + [PR010301] trans_trans-Farnesyl_diphosphate  (chloroplast)
   Genes: ATws_4_3G23650

5. (2E,6E)-farnesyl diphosphate synthase, EC 2.5.1.10
   [PR0101] Isopentenyl_diphosphate + Geranyl_diphosphate + 18.0884 prot_G00763 -> Diphosphate, Pyrophosphate + [PR010301] trans_trans-Farnesyl_diphosphate  (chloroplast)
   Genes: ATws_4_3G38060

6. (2E,6E)-farnesyl diphosphate synthase, EC 2.5.1.10
   [PR0101] Isopentenyl_diphosphate + Geranyl_diphosphate + 18.4019 prot_G00678 -> Diphosphate, Pyrophosphate + [PR010301] trans_trans-Farnesyl_diphosphate  (chloroplast)
   Genes: ATws_4_3G38820

7. (2E,6E)-farnesyl diphosphate synthase, EC 2.5.1.10
   [PR0101] Isopentenyl_diphosphate + Geranyl_diphosphate + 17.6389 prot_G00474 + 16.606 prot_G01089 -> Diphosphate, Pyrophosphate + [PR010301] trans_trans-Farnesyl_diphosphate  (chloroplast)
   Genes: ATws_4_2G18620 and ATws_4_4G45660

8. (2E,6E)-farnesyl diphosphate synthase, EC 2.5.1.10
   [PR0101] Isopentenyl_diphosphate + Geranyl_diphosphate + 16.606 prot_G01089 + 18.9711 prot_G01188 -> Diphosphate, Pyrophosphate + [PR010301] trans_trans-Farnesyl_diphosphate  (chloroplast)
   Genes: ATws_4_4G44030 and ATws_4_4G45660

Genes: ATws_4_3G23600, ATws_4_3G23630, ATws_4_3G23650, ATws_4_3G38060, ATws_4_3G38820, ATws_4_2G18620, ATws_4_4G45660, ATws_4_4G44030